SRR9275062.asm1 (Gibbons-Lab/2021_microbiome_course_data): genome-scale metabolic model of an organism or community that the file does not name
File SRR9275062.asm1.xml.gz in the GitHub repository Gibbons-Lab/2021_microbiome_course_data.
Description: This model was built with CarveMe version 1.5.1

The model has 2358 reactions, 1422 metabolites and 697 genes. Metabolites by compartment: cytosol 975, periplasm 230, extracellular space 217.
The model file names no subsystems; reactions are grouped by the subsystem or pathway that their identifiers have in BiGG, VMH, KEGG or MetaCyc, so a group may be only a fragment of its pathway.

Subsystems (reactions, genes):
- Exchange and demand reactions: 210, 0
- Transport, Inner Membrane: 191, 72
- Alternate Carbon Metabolism: 125, 97
- Transport: 125, 87
- Cofactor and Prosthetic Group Biosynthesis: 118, 102
- Nucleotide Salvage Pathway: 116, 67
- Transport, Outer Membrane Porin: 98, 4
- PHAs Metabolism: 94, 3
- Glycerophospholipid metabolism: 85, 13
- Inorganic Ion Transport and Metabolism: 50, 48
- Reactions with no subsystem: 47, 34
- Nucleotide Metabolism: 44, 15
- Cell Envelope Biosynthesis: 43, 34
- Transport, extracellular: 38, 29
- Arginine and proline metabolism: 37, 22
- Transport, Outer Membrane: 35, 9
- Amino Acid Metabolism: 34, 24
- Glycolysis / Gluconeogenesis: 29, 43
- Murein Recycling: 28, 15
- Purine and Pyrimidine Biosynthesis: 28, 32
- Methionine Metabolism: 27, 20
- Membrane Lipid Metabolism: 26, 11
- Oxidative Phosphorylation: 25, 32
- Fatty Acid Metabolism: 23, 10
- Tyrosine, Tryptophan, and Phenylalanine Metabolism: 22, 26
- Valine, leucine, and isoleucine metabolism: 21, 19
- Cofactor and Prosthetic Group Metabolism: 21, 23
- Folate Metabolism: 19, 21
- Pyrimidine metabolism: 19, 7
- Pyruvate metabolism: 18, 23
- Histidine metabolism: 18, 17
- Transport, solvent extrusion: 17, 7
- Cysteine Metabolism: 16, 24
- Butanoate metabolism: 16, 18
- Threonine and Lysine Metabolism: 16, 19
- Citric Acid Cycle: 15, 15
- Pentose phosphate pathway: 15, 17
- Glycine and Serine Metabolism: 13, 17
- Amino acids and related molecules: 11, 10
- Xenobiotic tolerance: 11, 4
- Murein Biosynthesis: 10, 5
- Nitrogen metabolism: 10, 9
- Purine metabolism: 10, 7
- ATP-driven transport: 10, 7
- Alanine and Aspartate Metabolism: 9, 15
- Carbohydrates and related molecules: 9, 6
- Glycine, serine and threonine metabolism: 9, 10
- Glutamate metabolism: 9, 16
- Carbohydrate Metabolism: 8, 5
- Nucleotides: 8, 8
- Iron uptake and metabolism: 8, 2
- Valine, leucine and isoleucine degradation: 8, 5
- Metabolite Repair: 8, 2
- Nucleotides and nucleic acids: 7, 3
- Fructose and mannose metabolism: 7, 8
- Lysine biosynthesis: 7, 4
- Vitamins and Cofactor Biosynthesis: 7, 5
- Aromatic Compound degradation: 7, 6
- Fatty acid activation: 7, 7
- Mannan Metabolism: 7, 1
- Central Metabolism: 6, 8
- Propanoate metabolism: 6, 6
- Starch and sucrose metabolism: 6, 7
- NAD Metabolism: 6, 4
- Polyprenyl Metabolism: 6, 4
- Glyoxylate Metabolism: 5, 4
- Methylglyoxal Metabolism: 5, 6
- Lipids: 5, 7
- Fatty Acid Degradation: 5, 7
- Energy Production and Conversion: 5, 4
- Redox Metabolism: 5, 6
- Transport of unknown mechanism: 5, 1
- Pyrimidine catabolism: 5, 5
- Secondary transporters: 5, 6
- Galactose metabolism: 5, 5
- Folate biosynthesis: 5, 3
- Xylan Metabolism: 5, 3
- Anaplerotic Reactions: 5, 6
- Selenoamino acid metabolism: 4, 5
- Alginate biosynthesis: 4, 2
- Heavy Metal Tolerance: 4, 1
- Glyoxylate and dicarboxylate metabolism: 4, 6
- Fatty acid synthesis: 4, 7
- TCA cycle: 4, 9
- Terpenoid backbone biosynthesis: 4, 3
- Lipid Metabolism: 4, 3
- Transport, ABC system: 3, 2
- Riboflavin metabolism: 3, 6
- Nicotinate and nicotinamide metabolism: 3, 2
- Alternate Carbon and Nitrogen source, Amines and Polyamines Metabolism: 3, 2
- Membrane bioenergetics: 3, 4
- One carbon pool by folate: 3, 4
- Stickland Reaction: 3, 2
- Inositol phosphate metabolism: 3, 3
- Pantothenate and CoA biosynthesis: 2, 2
- Ubiquinone and other terpenoid-quinone biosynthesis: 2, 1
- aminophosphonate metabolism: 2, 2
- Phosphonate and phosphinate metabolism: 2, 2
- Thiamine metabolism: 2, 2
- Coenzymes and prosthetic groups: 2, 2
- Purine metabolism (De novo): 2, 2
- Glycerolipid metabolism: 2, 3
- Tryptophan metabolism: 2, 4
- Sulfur metabolism: 2, 4
- Phenylalanine, tyrosine and tryptophan biosynthesis: 2, 3
- beta-Alanine metabolism: 2, 2
- Alternate Carbon, Ascorbate and Aldarate Metabolism: 2, 0
- Phosphate and sulfur: 2, 0
- Oxidoreduction of electron transfer metabolites: 2, 2
- Putative Transporters: 2, 2
- Glucan Metabolism: 2, 1
- Glutathione metabolism: 2, 2
- Nitrite metabolism: 2, 2
- Amino acid metabolism: Valine, Leucine and Isoleucine biosynthesis: 2, 1
- Channel-type facilitator: 2, 5
- Cell Wall/Membrane/Envelope Metabolism: 2, 2
- Biomass and maintenance functions: 2, 2
- Inorganic polyphosphates metabolism: 2, 1
- Aminosugar metabolism: 2, 4
- Alternate Carbon: 1, 1
- Urea cycle and metabolism of amino groups: 1, 1
- Cofactor and Prosthetic Group Biosynthesis, Thiamine Metabolism: 1, 0
- PHB byosynthesis: 1, 1
- Pentose and glucuronate interconversions: 1, 1
- Alternate Carbon, Butanediol Metabolism: 1, 1
- Vitamins & Cofactor Biosynthesis: 1, 0
- Amino acid metabolism: Cysteine and Methionine metabolism: 1, 1
- IMP Biosynthesis: 1, 2
- 1 2 Propanediol Catabolism: 1, 2
- Alanine, aspartate and glutamate metabolism: 1, 1
- Cell Envelope Biosynthesis, Cellulose Metabolism: 1, 1
- Alternate Carbon and Nitrogen source, Nucleotide Metabolism: 1, 0
- Other Amino Acid Metabolism: 1, 1
- Other function: 1, 1
- Aromatic Compounds Degradation, Phenylacetyl CoA Catabolom: 1, 0
- Alternate Carbon and Nitrogen source, D Amino acids Metabolism: 1, 0
- Alternate Carbon and Nitrogen source, Ectoine Metabolism: 1, 0
- Pyrimidine Biosynthesis: 1, 1
- Methionine Salvage: 1, 0
- Energy Metabolism: 1, 2
- Methane metabolism: 1, 2
- Cholesterol metabolism: 1, 3
- Vitamin B12 and protoheme metabolism: 1, 1
- Photorespiration/Glyoxylate Degredation: 1, 1
- Calvin cycle/Pentose phosphate pathway: 1, 0
- Phenylacetyl-CoA pathway: 1, 1
- Teichoic acid biosynthesis: 1, 1
- Sulfite metabolism: 1, 0
- Citrate cycle (TCA cycle): 1, 1
- Fatty acid elongation: 1, 5
- Laminarine Metabolism: 1, 1
- Membrane Metabolism: 1, 1
- Photosynthesis: 1, 1
- Cofactor and Prosthetic Group Biosynthesis, Terpenoid backbone biosynthesis: 1, 1
- Inositol Metabolism: 1, 1
- Cofactor biosynthesis: Folate biosynthesis: 1, 2
- Respiratory chain: 1, 6
- Other: 1, 0
- Porphyrin and chlorophyll metabolism: 1, 1
- Gluconeogenesis: 1, 0
- Glyoxylate Biosynthesis: 1, 0
- CoA Biosynthesis: 1, 1
- Translation: 1, 1
- ROS Detoxification: 1, 1
- Glycogen and sucrose metabolism: 1, 1
- FUM transport: 1, 1
- Thiamin Biosynthesis: 1, 1

Biomass reaction Biomass reaction: 0.000223 10-Formyltetrahydrofolate + 0.513689 L-Alanine + 0.000223 S-Adenosyl-L-methionine + 0.295792 L-Arginine + 0.241055 L-Asparagine + 0.241055 L-Aspartate + 54.1248 ATP + 0.005205 Calcium + 0.005205 Chloride + 0.000576 Coenzyme A + 0.0001 Co2+ + 0.133508 CTP + 0.000709 Copper + 0.09158 L-Cysteine + 0.026166 DATP + 0.027017 DCTP + 0.027017 DGTP + 0.026166 DTTP + 0.000223 Flavin adenine dinucleotide oxidized + 0.006715 Fe2+ + 0.007808 Iron (Fe3+) + 0.26316 L-Glutamine + 0.26316 L-Glutamate + 0.612638 Glycine + 0.215096 GTP + 48.6015 H2O + 0.094738 L-Histidine + 0.290529 L-Isoleucine + 0.195193 Potassium + 0.450531 L-Leucine + 0.343161 L-Lysine + 0.153686 L-Methionine + 0.008675 Magnesium + 0.000223 5,10-Methylenetetrahydrofolate + 0.000691 Manganese + 0.0001 Menaquinol 8 + 0.001831 Nicotinamide adenine dinucleotide + 0.000447 Nicotinamide adenine dinucleotide phosphate + 0.185265 L-Phenylalanine + 0.221055 L-Proline + 0.000223 Pyridoxal 5'-phosphate + 0.000223 Riboflavin C17H20N4O6 + 0.215792 L-Serine + 0.004338 Sulfate + 0.000223 5,6,7,8-Tetrahydrofolate + 0.000223 Thiamine diphosphate + 0.253687 L-Threonine + 0.056843 L-Tryptophan + 0.137896 L-Tyrosine + 0.1 Undecaprenyl-diphospho-N-acetylmuramoyl-(N-acetylglucosamine)-L-ala-D-glu-meso-2,6-diaminopimeloyl-D-ala-D-ala + 0.144104 UTP + 0.423162 L-Valine + 0.000341 Zinc => 53.95 ADP + 53.95 H+ + 53.9457 Phosphate + 0.773903 Diphosphate